KBase model GCF_000015045.1: Fatty acid biosynthesis
Organism: Pelobacter propionicus DSM 2379
29 reactions and 18 genes.
The model file names no subsystems; reactions are grouped by the subsystem or pathway that their identifiers have in BiGG, VMH, KEGG or MetaCyc, so a group may be only a fragment of its pathway.

reaction | equation | compartment | EC | gene rule | PMID
rxn06672_c0: biotin-carboxyl-carrier-protein:carbon-dioxide ligase (ADP-forming) | ATP + H2CO3 + Holo-[carboxylase] ⇌ ADP + Phosphate + H+ + Carboxybiotin-carboxyl-carrier protein | cytosol | 6.3.4.14 | PPRO_RS10040 and PPRO_RS03190 and PPRO_RS10035 | -
rxn05324_c0: Dodecanoyl-[acyl-carrier protein]:malonyl-CoA C-acyltransferase(decarboxylating, oxoacyl- and enoyl-reducing) | NADH + 2 H+ + (2E)-Dodecenoyl-[acp] → NAD + Dodecanoyl-ACP | cytosol | 1.3.1.9, 2.3.1.86 | PPRO_RS14350 | -
rxn05345_c0: dodecanoyl-[acyl-carrier-protein]:malonyl-[acyl-carrier-protein] C-acyltransferase (decarboxylating) | Dodecanoyl-ACP + Malonyl-acyl-carrierprotein- → CO2 + 3-oxotetradecanoyl-acp + ACP | cytosol | 2.3.1.179, 2.3.1.180, 2.3.1.41 | PPRO_RS07540 and PPRO_RS04545 and PPRO_RS19325 and PPRO_RS08700 and PPRO_RS04450 and PPRO_RS04500 and PPRO_RS00075 | -
rxn05342_c0: (3R)-3-Hydroxytetradecanoyl-[acyl-carrier-protein]:NADP+ oxidoreductase | NADP + HMA ⇌ NADPH + 3-oxotetradecanoyl-acp | cytosol | 1.1.1.100, 2.3.1.85, 2.3.1.86 | PPRO_RS07550 and PPRO_RS04440 and PPRO_RS08690 | -
rxn05458_c0: [Acyl-carrier-protein] acetyltransferase | CoA + H+ + hexadecanoyl-acp ⇌ Palmitoyl-CoA + ACP | cytosol | - | PPRO_RS08685 | -
rxn05465_c0: Malonyl-CoA:[acyl-carrier-protein] S-malonyltransferase | H+ + Malonyl-CoA + ACP ⇌ CoA + Malonyl-acyl-carrierprotein- | cytosol | 2.3.1.39, 2.3.1.85, 2.3.1.86 | PPRO_RS08685 | -
rxn05346_c0: butyryl-[acyl-carrier protein]:malonyl-[acyl-carrier-protein] C-acyltransferase (decarboxylating) | Butyryl-ACP + Malonyl-acyl-carrierprotein- → CO2 + 3-Oxohexanoyl-[acp] + ACP | cytosol | 2.3.1.179, 2.3.1.180, 2.3.1.41 | PPRO_RS07540 and PPRO_RS04545 and PPRO_RS19325 and PPRO_RS08700 and PPRO_RS04450 and PPRO_RS04500 and PPRO_RS00075 | -
rxn05337_c0: (3R)-3-Hydroxyhexanoyl-[acyl-carrier-protein]:NADP+ oxidoreductase | NADP + D-3-Hydroxyhexanoyl-[acp] ⇌ NADPH + 3-Oxohexanoyl-[acp] | cytosol | 1.1.1.100, 2.3.1.85, 2.3.1.86 | PPRO_RS07550 and PPRO_RS04440 and PPRO_RS08690 | -
rxn05349_c0: acetyl-CoA:[acyl-carrier-protein] S-acetyltransferase | Acetyl-CoA + ACP ⇌ CoA + Acetyl-ACP | cytosol | 2.3.1.179, 2.3.1.180, 2.3.1.38 | PPRO_RS07540 and PPRO_RS04545 and PPRO_RS19325 and PPRO_RS08700 and PPRO_RS04450 and PPRO_RS04500 and PPRO_RS00075 | -
rxn05347_c0: Acyl-[acyl-carrier-protein]:malonyl-[acyl-carrier-protein] C-acyltransferase (decarboxylating) | Malonyl-acyl-carrierprotein- + Acetyl-ACP → CO2 + Acetoacetyl-ACP + ACP | cytosol | 2.3.1.179, 2.3.1.180, 2.3.1.41 | PPRO_RS07540 and PPRO_RS04545 and PPRO_RS19325 and PPRO_RS08700 and PPRO_RS04450 and PPRO_RS04500 and PPRO_RS00075 | -
rxn05339_c0: (3R)-3-Hydroxybutanoyl-[acyl-carrier protein]:NADP+ oxidoreductase | NADP + (R)-3-Hydroxybutanoyl-[acyl-carrier protein] ⇌ NADPH + Acetoacetyl-ACP | cytosol | 1.1.1.100, 2.3.1.85, 2.3.1.86 | PPRO_RS07550 and PPRO_RS04440 and PPRO_RS08690 | -
rxn09436_c0: fatty-acyl-ACP synthase (n-C14:0ACP), mitochondrial | H2O + 2 NADP + CO2 + Myristoyl-ACP + ACP → 2 NADPH + 2 H+ + Dodecanoyl-ACP + Malonyl-acyl-carrierprotein- | cytosol | - | - | -
rxn05350_c0: hexanoyl-[acyl-carrier protein]:malonyl-[acyl-carrier-protein] C-acyltransferase (decarboxylating) | H+ + Hexanoyl-ACP + Malonyl-acyl-carrierprotein- → CO2 + 3-oxooctanoyl-acp + ACP | cytosol | 2.3.1.179, 2.3.1.180, 2.3.1.41 | PPRO_RS07540 and PPRO_RS04545 and PPRO_RS19325 and PPRO_RS08700 and PPRO_RS04450 and PPRO_RS04500 and PPRO_RS00075 | -
rxn05341_c0: (3R)-3-Hydroxyoctanoyl-[acyl-carrier-protein]:NADP+ oxidoreductase | NADP + (R)-3-Hydroxyoctanoyl-[acyl-carrier protein] ⇌ NADPH + H+ + 3-oxooctanoyl-acp | cytosol | 1.1.1.100, 2.3.1.85, 2.3.1.86 | PPRO_RS07550 and PPRO_RS04440 and PPRO_RS08690 | -
rxn05348_c0: Decanoyl-[acyl-carrier protein]:malonyl-[acyl-carrier-protein] C-acyltransferase (decarboxylating) | Decanoyl-ACP + Malonyl-acyl-carrierprotein- → CO2 + 3-oxododecanoyl-acp + ACP | cytosol | 2.3.1.179, 2.3.1.180, 2.3.1.41 | PPRO_RS07540 and PPRO_RS04545 and PPRO_RS19325 and PPRO_RS08700 and PPRO_RS04450 and PPRO_RS04500 and PPRO_RS00075 | -
rxn05340_c0: (3R)-3-Hydroxydodecanoyl-[acyl-carrier-protein]:NADP+ oxidoreductase | NADP + D-3-Hydroxydodecanoyl-[acp] ⇌ NADPH + 3-oxododecanoyl-acp | cytosol | 1.1.1.100, 2.3.1.85, 2.3.1.86 | PPRO_RS07550 and PPRO_RS04440 and PPRO_RS08690 | -
rxn05344_c0: Tetradecanoyl-[acyl-carrier protein]:malonyl-[acyl-carrier-protein] C-acyltransferase (decarboxylating) | Myristoyl-ACP + Malonyl-acyl-carrierprotein- → CO2 + 3-oxohexadecanoyl-acp + ACP | cytosol | 2.3.1.179, 2.3.1.180, 2.3.1.41 | PPRO_RS07540 and PPRO_RS04545 and PPRO_RS19325 and PPRO_RS08700 and PPRO_RS04450 and PPRO_RS04500 and PPRO_RS00075 | -
rxn05336_c0: (3R)-3-Hydroxypalmitoyl-[acyl-carrier-protein]:NADP+ oxidoreductase | NADP + R-3-hydroxypalmitoyl-acyl-carrierprotein- ⇌ NADPH + 3-oxohexadecanoyl-acp | cytosol | 1.1.1.100, 2.3.1.85, 2.3.1.86 | PPRO_RS07550 and PPRO_RS04440 and PPRO_RS08690 | -
rxn05343_c0: Octanoyl-[acyl-carrier protein]:malonyl-[acyl-carrier-protein] C-acyltransferase (decarboxylating) | Octanoyl-ACP + Malonyl-acyl-carrierprotein- → CO2 + 3-oxodecanoyl-acp + ACP | cytosol | 2.3.1.179, 2.3.1.180, 2.3.1.41 | PPRO_RS07540 and PPRO_RS04545 and PPRO_RS19325 and PPRO_RS08700 and PPRO_RS04450 and PPRO_RS04500 and PPRO_RS00075 | -
rxn05338_c0: (3R)-3-Hydroxydecanoyl-[acyl-carrier-protein]:NADP+ oxidoreductase | NADP + (R)-3-Hydroxydecanoyl-[acyl-carrier protein] ⇌ NADPH + H+ + 3-oxodecanoyl-acp | cytosol | 1.1.1.100, 2.3.1.85, 2.3.1.86 | PPRO_RS07550 and PPRO_RS04440 and PPRO_RS08690 | -
rxn05327_c0: Decanoyl-[acyl-carrier protein]:malonyl-CoA C-acyltransferase(decarboxylating, oxoacyl- and enoyl-reducing) | NADH + 2 H+ + (2E)-Decenoyl-[acp] → NAD + Decanoyl-ACP | cytosol | 1.3.1.9, 2.3.1.86 | PPRO_RS14350 | -
rxn05322_c0: Butyryl-[acyl-carrier protein]:malonyl-CoA C-acyltransferase(decarboxylating, oxoacyl- and enoyl-reducing) | NADH + 2 H+ + But-2-enoyl-[acyl-carrier protein] → NAD + Butyryl-ACP | cytosol | 1.3.1.9, 2.3.1.86 | PPRO_RS14350 | -
rxn07579_c0: rxn07579 | NADH + H+ + (2E)-Octadecenoyl-[acp] ⇌ NAD + Stearoyl-[acyl-carrier protein] | cytosol | 1.3.1.-, 1.3.1.9 | PPRO_RS14350 | -
rxn09450_c0: fatty-acid--CoA ligase (hexadecenoate), peroxisomal | ATP + CoA + hexadecenoate → PPi + AMP + Hexadecenoyl-CoA | cytosol | - | PPRO_RS17335 and PPRO_RS02310 and PPRO_RS14230 | -
rxn05325_c0: Octanoyl-[acyl-carrier protein]:malonyl-CoA C-acyltransferase(decarboxylating, oxoacyl- and enoyl-reducing) | NADH + H+ + (2E)-Octenoyl-[acp] → NAD + Octanoyl-ACP | cytosol | 1.3.1.9, 2.3.1.86 | PPRO_RS14350 | -
rxn00947_c0: Palmitate:CoA ligase (AMP-forming) | ATP + CoA + Palmitate → PPi + AMP + H+ + Palmitoyl-CoA | cytosol | 6.2.1.3 | PPRO_RS14230 and PPRO_RS02310 and PPRO_RS17335 | -
rxn05328_c0: Hexadecanoyl-[acyl-carrier protein]:malonyl-CoA C-acyltransferase(decarboxylating, oxoacyl- and enoyl-reducing) | NADH + H+ + (2E)-Hexadecenoyl-[acp] → NAD + hexadecanoyl-acp | cytosol | 1.3.1.9, 2.3.1.86 | PPRO_RS14350 | -
rxn05323_c0: Tetradecanoyl-[acyl-carrier protein]:malonyl-CoA C-acyltransferase(decarboxylating, oxoacyl- and enoyl-reducing) | NADH + 2 H+ + (2E)-Tetradecenoyl-[acp] → NAD + Myristoyl-ACP | cytosol | 1.3.1.9, 2.3.1.86 | PPRO_RS14350 | -
rxn05326_c0: Hexanoyl-[acyl-carrier protein]:malonyl-CoA C-acyltransferase(decarboxylating, oxoacyl- and enoyl-reducing) | NADH + H+ + (2E)-Hexenoyl-[acp] → NAD + Hexanoyl-ACP | cytosol | 1.3.1.9, 2.3.1.86 | PPRO_RS14350 | -